Cardiolipin Biosynthesis CL(i-14:0/16:0/21:0/i-22:0) (SMP0315687)

Organism: Mus musculus
Category: Metabolite Pathway / Metabolic

Description
Cardiolipin (CL) is an important component of the inner mitochondrial membrane where it constitutes about 20% of the total lipid composition. It is essential for the optimal function of numerous enzymes that are involved in mitochondrial energy metabolism (Wikipedia). Cardiolipin biosynthesis occurs mainly in the mitochondria, but there also exists an alternative synthesis route for CDP-diacylglycerol that takes place in the endoplasmic reticulum. This second route may supplement this pathway. All membrane-localized enzymes are coloured dark green in the image. First, dihydroxyacetone phosphate (or glycerone phosphate) from glycolysis is used by the cytosolic enzyme glycerol-3-phosphate dehydrogenase [NAD(+)] to synthesize sn-glycerol 3-phosphate. Second, the mitochondrial outer membrane enzyme glycerol-3-phosphate acyltransferase esterifies an acyl-group to the sn-1 position of sn-glycerol 3-phosphate to form 1-acyl-sn-glycerol 3-phosphate (lysophosphatidic acid or LPA). Third, the enzyme 1-acyl-sn-glycerol-3-phosphate acyltransferase converts LPA into phosphatidic acid (PA or 1,2-diacyl-sn-glycerol 3-phosphate) by esterifying an acyl-group to the sn-2 position of the glycerol backbone. PA is then transferred to the inner mitochondrial membrane to continue cardiolipin synthesis. Fourth, magnesium-dependent phosphatidate cytidylyltransferase catalyzes the conversion of PA into CDP-diacylglycerol. Fifth, CDP-diacylglycerol--glycerol-3-phosphate 3-phosphatidyltransferase synthesizes phosphatidylglycerophosphate (PGP). Sixth, phosphatidylglycerophosphatase and protein-tyrosine phosphatase dephosphorylates PGP to form phosphatidylglycerol (PG). Last, cardiolipin synthase catalyzes the synthesis of cardiolipin by transferring a phosphatidyl group from a second CDP-diacylglycerol to PG. It requires a divalent metal cation cofactor.

References
PMID 3027100, PMID 3755721, PMID 3015943, PMID 1721057, PMID 16682971, PMID 16141072